A KEGG organism pathway
Organism: Streptococcus constellatus subsp. pharyngis C818 (Prokaryotes > Bacteria > Bacilli > Streptococcus)
Genes are placed on KEGG's reference pathway by orthology. The organism may not use every step.

Genes
trcF (SCR2_0007): transcription-repair coupling factor [K03723; EC 5.6.2.4]
uvrA (SCR2_0281): UvrABC system protein [K03701]
uvrB (SCR2_0977): excinuclease ABC subunit [K03702]
uvrC (SCR2_1346): excinuclease ABC subunit [K03703]

The pathway described above: Nucleotide excision repair - Streptococcus constellatus subsp. pharyngis C818
KEGG pathway scos03420
Class: Genetic Information Processing > Replication and repair

Nucleotide excision repair (NER) is a mechanism to recognize and repair bulky DNA damage caused by compounds, environmental carcinogens, and exposure to UV-light. In humans hereditary defects in the NER pathway are linked to at least three diseases: xeroderma pigmentosum (XP), Cockayne syndrome (CS), and trichothiodystrophy (TTD). The repair of damaged DNA involves at least 30 polypeptides within two different sub-pathways of NER known as transcription-coupled repair (TCR-NER) and global genome repair (GGR-NER). TCR refers to the expedited repair of lesions located in the actively transcribed strand of genes by RNA polymerase II (RNAP II). In GGR-NER the first step of damage recognition involves XPC-hHR23B complex together with XPE complex (in prokaryotes, uvrAB complex). The following steps of GGR-NER and TCR-NER are similar.
